A KEGG organism pathway
Organism: Corynebacterium resistens (Prokaryotes > Bacteria > Actinomycetota > Corynebacterium)
Derived from the reference map by orthology, which does not show that the pathway is active here.

## Reaction sequence 1 (genes listed for only part of it)
1) Sulfate => Adenylyl sulfate. ATP + Sulfate <=> Diphosphate + Adenylyl sulfate (R00529, EC 2.7.7.4). Catalysed by sulfate adenylyltransferase subunit 1: cysN (CRES_0145); sulfate adenylyltransferase subunit 2: cysD (CRES_0144).
2) Adenylyl sulfate => 3'-Phosphoadenylyl sulfate. Reaction R00509. No gene is listed for this step.
3) 3'-Phosphoadenylyl sulfate => Sulfite. Thioredoxin + 3'-Phosphoadenylyl sulfate <=> Thioredoxin disulfide + Sulfite + Adenosine 3',5'-bisphosphate (R02021, EC 1.8.4.8). Catalysed by phosphoadenosine phosphosulfate reductase: cysH (CRES_0143).
4) Sulfite => Hydrogen sulfide. Hydrogen sulfide + 6 Oxidized ferredoxin + 3 H2O <=> Sulfite + 6 Reduced ferredoxin + 6 H+ (R00859, EC 1.8.7.1). Catalysed by sulfite reductase (ferredoxin): cysI (CRES_0267).

## Further reactions
* Hydrogen sulfide => L-Cysteine. O-Acetyl-L-serine + Hydrogen sulfide <=> L-Cysteine + Acetate (R00897, EC 2.5.1.47). Catalysed by cysteine synthase: cysK (CRES_0097).

The pathway described above: Sulfur cycle - Corynebacterium resistens
KEGG pathway crd01320
Class: Pathway map

## Modules complete in this genome
* Cysteine biosynthesis, serine => cysteine (M00021)
